Valine, leucine, and isoleucine metabolism in an organism or community that the file does not name
Subsystem of SRR9275410.asm1 (Gibbons-Lab/2021_microbiome_course_data), a genome-scale metabolic model of an organism or community that the file does not name. It holds 18 reactions and 16 genes.
The model file names no subsystems; reactions are grouped by the subsystem or pathway that their identifiers have in BiGG, VMH, KEGG or MetaCyc, so a group may be only a fragment of its pathway.

- (R)-2,3-Dihydroxy-3-methylbutanoate → 3-Methyl-2-oxobutanoate + H2O in the cytosol. Dihydroxy-acid dehydratase (2,3-dihydroxy-3-methylbutanoate) (EC 4.2.1.9), encoded by k141_37_6.
- 3-Methyl-2-oxobutanoate + Acetyl-CoA + H2O → 3-Carboxy-3-hydroxy-4-methylpentanoate + CoA + H+ in the cytosol. 2-isopropylmalate synthase (EC 2.3.3.13), encoded by k141_89_19.
- 2-Isopropylmaleate + H2O ⇌ 3-Carboxy-3-hydroxy-4-methylpentanoate in the cytosol. 2-isopropylmalate hydratase (EC 4.2.1.33), encoded by k141_9_29 or k141_9_30 or (k141_9_29 and k141_9_30).
- 2-Oxoglutarate + L-Valine ⇌ 3-Methyl-2-oxobutanoate + L-Glutamate in the cytosol. Valine transaminase (EC 2.6.1.42, 2.6.1.6), encoded by k141_18_5.
- 3-Methyl-2-oxobutanoate + L-Alanine ⇌ Pyruvate + L-Valine in the cytosol. Valine-pyruvate aminotransferase (EC 2.6.1.66), encoded by k141_14_21 or k141_62_33.
- 2-Oxobutanoate + H+ + Pyruvate → (S)-2-Aceto-2-hydroxybutanoate + CO2 in the cytosol. 2-aceto-2-hydroxybutanoate synthase (EC 2.2.1.6), encoded by k141_70_156 or k141_70_157 or (k141_70_156 and k141_70_157).
- (S)-2-Aceto-2-hydroxybutanoate + H+ + NADPH ⇌ (R)-2,3-Dihydroxy-3-methylpentanoate + NADP+ in the cytosol. Ketol-acid reductoisomerase (2-Acetolactate) (EC 1.1.1.86), encoded by k141_89_57 or k141_89_58.
- (R)-2,3-Dihydroxy-3-methylpentanoate → (S)-3-Methyl-2-oxopentanoate + H2O in the cytosol. Dihydroxy-acid dehydratase (2,3-dihydroxy-3-methylpentanoate) (EC 4.2.1.9), encoded by k141_37_6.
- 2-Oxoglutarate + L-Isoleucine ⇌ (S)-3-Methyl-2-oxopentanoate + L-Glutamate in the cytosol. Isoleucine transaminase (EC 2.6.1.42), encoded by k141_18_5.
- 2-Oxoglutarate + L-Leucine ⇌ 4-Methyl-2-oxopentanoate + L-Glutamate in the cytosol. Leucine transaminase (EC 2.6.1.42, 2.6.1.6, 2.6.1.67), encoded by k141_18_5.
- H+ + 2 Pyruvate → (S)-2-Acetolactate + CO2 in the cytosol. Acetolactate synthase (EC 2.2.1.6), encoded by k141_70_156 or k141_70_157 or (k141_70_156 and k141_70_157).
- (R)-2,3-Dihydroxy-3-methylbutanoate + NADP+ ⇌ (S)-2-Acetolactate + H+ + NADPH in the cytosol. Ketol-acid reductoisomerase (2,3-dihydroxy-3-methylbutanoate) (EC 1.1.1.383, 1.1.1.86), encoded by k141_89_57 or k141_89_58.
- 2 methylbutyraldehyde + NADH ⇌ H+ + Isobutanol + NAD+ in the cytosol. IBHH, encoded by k141_14_97 or k141_52_51.
- 3-Carboxy-2-hydroxy-4-methylpentanoate + NAD+ → 3-Carboxy-4-methyl-2-oxopentanoate + H+ + NADH in the cytosol. 3-isopropylmalate dehydrogenase (EC 1.1.1.85), encoded by k141_64_11.
- 3-Carboxy-4-methyl-2-oxopentanoate + H+ → 4-Methyl-2-oxopentanoate + CO2 in the cytosol. 2-Oxo-4-methyl-3-carboxypentanoate decarboxylation (EC 1.1.1.85), encoded by k141_64_11 (can also be spontaneous).
- 3-Carboxy-2-hydroxy-4-methylpentanoate ⇌ 2-Isopropylmaleate + H2O in the cytosol. 3-isopropylmalate dehydratase (EC 4.2.1.33), encoded by k141_9_29 or k141_9_30 or (k141_9_29 and k141_9_30).
- L-Threonine → 2-Oxobutanoate + Ammonium in the cytosol. L-threonine deaminase (EC 4.3.1.19), encoded by k141_12_15 or k141_62_156 or k141_70_156 or k141_70_157.
- 2-Oxobutanoate + Hydroxy ethyl Thiamin diphosphate → (S)-2-Aceto-2-hydroxybutanoate + Thiamine diphosphate in the cytosol. Isoleucine biosynthesi step i, encoded by k141_70_157 or (k141_70_156 and k141_70_157).

Genes: k141_70_156, k141_70_157, k141_37_6, k141_14_97, k141_52_51, k141_18_5, k141_64_11, k141_9_29, k141_9_30, k141_89_19, k141_89_57, k141_89_58, k141_12_15, k141_62_156, k141_14_21, k141_62_33